16bestgem Ectocarpus sp6 SP: all-trans-farnesol biosynthesis
Organism: Ectocarpus
3 reactions and 34 genes.

- 3-methylbut-3-en-1-yl diphosphate <-> prenyl diphosphate in the cytosol. Isopentenyl-diphosphate delta3-delta2-isomerase, encoded by (Ecto_sp6_S_contig63_15233_1) or (Ecto_sp6_S_contig151_4222_1) or (Ecto_sp6_S_contig54_13954_1).
- prenyl diphosphate + 3-methylbut-3-en-1-yl diphosphate -> geranyl diphosphate + diphosphate in the cytosol. prenyltransferase, encoded by (Ecto_sp6_S_contig2_5965_1) or (Ecto_sp6_S_contig151_4222_1) or (Ecto_sp6_S_contig80_17316_1) or (Ecto_sp6_S_contig44_12314_1 and Ecto_sp6_S_contig1_327_1) or (Ecto_sp6_S_contig52_13734_1) or (Ecto_sp6_S_contig12_2083_1) or (Ecto_sp6_S_contig85_17661_1) or (Ecto_sp6_S_contig78_16862_1) or (Ecto_sp6_S_contig3_9071_1) or (Ecto_sp6_S_contig7_16098_1) or (Ecto_sp6_S_contig25_7725_1) or (Ecto_sp6_S_contig1_327_1) or (Ecto_sp6_S_contig115_1702_1) or (Ecto_sp6_S_contig228_7051_1) or (Ecto_sp6_S_contig44_12314_1) or (Ecto_sp6_S_contig154_4261_1) or (Ecto_sp6_S_contig34_10145_1 and Ecto_sp6_S_contig278_8328_1) or (Ecto_sp6_S_contig21_6581_1) or (Ecto_sp6_S_contig23_7218_1) or (Ecto_sp6_S_contig66_15488_1) or (Ecto_sp6_S_contig24_7431_1) or (Ecto_sp6_S_contig59_14417_1) or (Ecto_sp6_S_contig22_6826_1 and Ecto_sp6_S_contig266_8084_1) or (Ecto_sp6_S_contig19_5510_1) or (Ecto_sp6_S_contig1_112_1) or (Ecto_sp6_S_contig39_11050_1) or (Ecto_sp6_S_contig45_12469_1) or (Ecto_sp6_S_contig297_8743_1 and Ecto_sp6_S_contig6_14617_1) or (Ecto_sp6_S_contig7_16099_1) or (Ecto_sp6_S_contig62_15120_1).
- geranyl diphosphate + 3-methylbut-3-en-1-yl diphosphate -> (2E,6E)-farnesyl diphosphate + diphosphate in the cytosol. geranyltranstransferase, encoded by (Ecto_sp6_S_contig21_6581_1) or (Ecto_sp6_S_contig25_7725_1) or (Ecto_sp6_S_contig23_7218_1) or (Ecto_sp6_S_contig12_2083_1) or (Ecto_sp6_S_contig228_7051_1) or (Ecto_sp6_S_contig59_14417_1).

Genes: Ecto_sp6_S_contig21_6581_1, Ecto_sp6_S_contig25_7725_1, Ecto_sp6_S_contig23_7218_1, Ecto_sp6_S_contig12_2083_1, Ecto_sp6_S_contig228_7051_1, Ecto_sp6_S_contig59_14417_1, Ecto_sp6_S_contig2_5965_1, Ecto_sp6_S_contig151_4222_1, Ecto_sp6_S_contig80_17316_1, Ecto_sp6_S_contig44_12314_1, Ecto_sp6_S_contig1_327_1, Ecto_sp6_S_contig52_13734_1, Ecto_sp6_S_contig85_17661_1, Ecto_sp6_S_contig78_16862_1, Ecto_sp6_S_contig3_9071_1, Ecto_sp6_S_contig7_16098_1, Ecto_sp6_S_contig115_1702_1, Ecto_sp6_S_contig154_4261_1, Ecto_sp6_S_contig34_10145_1, Ecto_sp6_S_contig278_8328_1, Ecto_sp6_S_contig66_15488_1, Ecto_sp6_S_contig24_7431_1, Ecto_sp6_S_contig22_6826_1, Ecto_sp6_S_contig266_8084_1, Ecto_sp6_S_contig19_5510_1, Ecto_sp6_S_contig1_112_1, Ecto_sp6_S_contig39_11050_1, Ecto_sp6_S_contig45_12469_1, Ecto_sp6_S_contig297_8743_1, Ecto_sp6_S_contig6_14617_1, Ecto_sp6_S_contig7_16099_1, Ecto_sp6_S_contig62_15120_1, Ecto_sp6_S_contig63_15233_1, Ecto_sp6_S_contig54_13954_1